One subsystem of 102611.3 (emmamglass/PATHGENN), a genome-scale metabolic model of Helicobacter pylori J166: 3 reactions and 3 genes.
The model file names no subsystems; reactions are grouped by the subsystem or pathway that their identifiers have in BiGG, VMH, KEGG or MetaCyc, so a group may be only a fragment of its pathway.
The model names genes by KEGG entries, such as hpl:HPB8_822. These are probably homologs, not this organism's own genes.

1. UDP-N-acetylmuramate:L-alanine ligase (ADP-forming), EC 6.3.2.8
   ATP + L-Alanine + UDP-MurNAc => ADP + UDP-N-acetylmuramoyl-L-alanine + Phosphate + H+  (cytosol)
   Genes: hpl:HPB8_822

2. UDP-N-acetylmuramoyl-L-alanine:D-glutamate ligase(ADP-forming), EC 6.3.2.9
   UDP-N-acetylmuramoyl-L-alanine + ATP + D-Glutamate => UDP-N-acetylmuramoyl-L-alanyl-D-glutamate + ADP + Phosphate + H+  (cytosol)
   Genes: hpl:HPB8_679

3. Glutamate Racemase, EC 5.1.1.3
   L-Glutamate <=> D-Glutamate  (cytosol)
   Genes: hpl:HPB8_743

Subsystem: D-Glutamine and D-glutamate metabolism